Path2Models BMID000000141348: Synthesis and degradation of ketone bodies
Organism: Stenotrophomonas maltophilia (strain K279a)
4 reactions and 7 genes.
The model assigns no subsystems; reactions are grouped by the KEGG pathway of their KEGG reaction, so a group may be only a fragment of its pathway. Arrows are two-way because the pipeline did not curate directions.

1. (R)-3-Hydroxybutanoate:NAD+ oxidoreductase (MNXR943_i), EC 1.1.1.30
   (R)-3-hydroxybutanoate + NAD(+) <=> H(+) + NADH(2-) + acetoacetate  (intracellular)
   Genes: Smlt2084
   KEGG R01361

2. (S)-3-hydroxy-3-methylglutaryl-CoA acetoacetate-lyase (acetyl-CoA-forming) (MNXR2984_i), EC 4.1.3.4
   acetoacetate + acetyl-CoA(4-) <=> (3S)-3-hydroxy-3-methylglutaryl-CoA(5-)  (intracellular)
   Genes: Smlt2207 or MetaCyc_GJE8_2146_MONOMER
   KEGG R01360

3. succinyl-CoA:acetoacetate CoA-transferase (MNXR3946_i), EC 2.8.3.5
   acetoacetate + succinyl-CoA(5-) <=> acetoacetyl-CoA(4-) + succinate(2-)  (intracellular)
   Genes: Smlt0655 or Smlt0656
   KEGG R00410

4. Acetyl-CoA:acetyl-CoA C-acetyltransferase (MNXR341_i), EC 2.3.1.16, 2.3.1.9
   CoA + acetoacetyl-CoA(4-) <=> 2 acetyl-CoA(4-)  (intracellular)
   Genes: Smlt0164 or Smlt3525
   KEGG R00238